Cardiolipin Biosynthesis CL(i-14:0/i-13:0/i-14:0/a-25:0)[rac] (SMP0558656)

Organism: Bos taurus
Category: Metabolite Pathway / Metabolic
Propagated by homology from SMP0386335

Summary
Cardiolipin (CL) is an important component of the inner mitochondrial membrane where it constitutes about 20% of the total lipid composition. It is essential for the optimal function of numerous enzymes that are involved in mitochondrial energy metabolism (Wikipedia). Cardiolipin biosynthesis occurs mainly in the mitochondria, but there also exists an alternative synthesis route for CDP-diacylglycerol that takes place in the endoplasmic reticulum. This second route may supplement this pathway. All membrane-localized enzymes are coloured dark green in the image. First, dihydroxyacetone phosphate (or glycerone phosphate) from glycolysis is used by the cytosolic enzyme glycerol-3-phosphate dehydrogenase [NAD(+)] to synthesize sn-glycerol 3-phosphate. Second, the mitochondrial outer membrane enzyme glycerol-3-phosphate acyltransferase esterifies an acyl-group to the sn-1 position of sn-glycerol 3-phosphate to form 1-acyl-sn-glycerol 3-phosphate (lysophosphatidic acid or LPA). Third, the enzyme 1-acyl-sn-glycerol-3-phosphate acyltransferase converts LPA into phosphatidic acid (PA or 1,2-diacyl-sn-glycerol 3-phosphate) by esterifying an acyl-group to the sn-2 position of the glycerol backbone. PA is then transferred to the inner mitochondrial membrane to continue cardiolipin synthesis. Fourth, magnesium-dependent phosphatidate cytidylyltransferase catalyzes the conversion of PA into CDP-diacylglycerol. Fifth, CDP-diacylglycerol--glycerol-3-phosphate 3-phosphatidyltransferase synthesizes phosphatidylglycerophosphate (PGP). Sixth, phosphatidylglycerophosphatase and protein-tyrosine phosphatase dephosphorylates PGP to form phosphatidylglycerol (PG). Last, cardiolipin synthase catalyzes the synthesis of cardiolipin by transferring a phosphatidyl group from a second CDP-diacylglycerol to PG. It requires a divalent metal cation cofactor.

Proteins
Glycerol-3-phosphate dehydrogenase [NAD(+)], cytoplasmic (GPD1, Q5EA88); Glycerol-3-phosphate dehydrogenase [NAD(+)], cytoplasmic (GPD1, Q2HJE6); Phosphatidate cytidylyltransferase 2 (CDS2, A0JNC1); CDP-diacylglycerol--glycerol-3-phosphate 3-phosphatidyltransferase, mitochondrial (PGS1, Q2KJ28); Glycerol-3-phosphate acyltransferase; 1-Acyl-sn-glycerol-3-phosphate acyltransferase epsilon; Phosphatidylglycerophosphatase and protein-tyrosine phosphatase 1; Cardiolipin synthase

Genes in the diagram
GPAM, AGPAT4, PTPMT1, CRLS1

Metabolites
CDP-DG(i-14:0/a-25:0); CDP-DG(i-14:0/i-13:0); Coenzyme A; Cytidine monophosphate; Cytidine triphosphate; Dihydroxyacetone phosphate; Glycerol 3-phosphate; Hydrogen Ion; Isotetradecanoyl-CoA; Isotridecanoyl-CoA; LysoPA(i-14:0/0:0); NAD; NADH; PA(i-14:0/i-13:0); PG(16:0/16:0); PGP(i-14:0/i-13:0); Phosphate; Pyrophosphate; Water

Reactions among these elements
1. Dihydroxyacetone phosphate + NADH => Glycerol 3-phosphate + NAD; enzyme: Glycerol-3-phosphate dehydrogenase [NAD(+)], cytoplasmic (GPD1)
2. Isotetradecanoyl-CoA + Glycerol 3-phosphate => Coenzyme A + LysoPA(i-14:0/0:0); enzyme: Glycerol-3-phosphate acyltransferase
3. LysoPA(i-14:0/0:0) + Isotridecanoyl-CoA => PA(i-14:0/i-13:0) + Coenzyme A; enzyme: 1-Acyl-sn-glycerol-3-phosphate acyltransferase epsilon
4. Cytidine triphosphate + PA(i-14:0/i-13:0) => Pyrophosphate + CDP-DG(i-14:0/i-13:0); enzyme: Phosphatidate cytidylyltransferase 2
5. CDP-DG(i-14:0/i-13:0) + Glycerol 3-phosphate => PGP(i-14:0/i-13:0) + Cytidine monophosphate; enzyme: CDP-diacylglycerol--glycerol-3-phosphate 3-phosphatidyltransferase, mitochondrial

References
PMID 16305752, PMID 16276094, PMID 19393038